Plant polysaccharide degradation in Klebsiella pneumoniae JH1
Subsystem of AGORA2 Klebsiella pneumoniae JH1, a genome-scale metabolic model of Klebsiella pneumoniae JH1, version 2.01. It holds 10 reactions and 9 genes.
Reactions are grouped by the subsystem they have in other AGORA2 strains.

reaction | equation | compartment | EC | gene rule | PMID
ABGAFT: UDP-apiose:apigenin 7-O-beta-D-glucoside 2-O-beta-D-apiofuranosyltransferase | Apigenin 7-O-beta-D-glucoside + UDP-apiose <=> Apigenin 7-O-[beta-D-apiosyl-(1->2)-beta-D-glucoside] + H+ + UDP | cytoplasm | - | JH1_RS0100570 | -
ARABASE3epp: arabinotriose arabinosidase, periplasmatic | Arabinotriose + 2 H2O => 3 L-arabinose | periplasm | - | - | -
ARABPT: ATP:L-arabinose 1-phosphotransferase | L-arabinose + ATP <=> ADP + beta-L-Arabinose 1-phosphate | cytoplasm | - | JH1_RS0102240 or WP_004187190.1 | -
STYSGH: a-galactosidase (stachyose) | H2O + Stachyose <=> D-Galactose + Raffinose | cytoplasm | 3.2.1.22 | WP_004187180.1 or JH1_RS0102290 or JH1_RS0114655 | -
RAFGH: Raffinose galactohydrolase | H2O + Raffinose => D-Galactose + Sucrose | cytoplasm | 3.2.1.22 | JH1_RS0114655 or WP_004187180.1 or JH1_RS0102290 | -
SUCR: sucrose hydrolyzing enzyme | H2O + Sucrose => D-Fructose + D-glucose | cytoplasm | 3.2.1.26 | - | -
RAFH: raffinose hydrolyzing enzyme | H2O + Raffinose => D-Fructose + Melibiose | cytoplasm | 3.2.1.26 | - | -
GALS3: a-galactosidase (melibiose) | H2O + Melibiose => D-Galactose + D-glucose | cytoplasm | 3.2.1.22 | JH1_RS0114655 or JH1_RS0102290 or WP_004187180.1 | -
VCNH: Vicianin hydrolase | Benzaldehyde cyanohydrin + Vicianose <=> H2O + (R)-Vicianin | cytoplasm | - | JH1_RS0115820 or JH1_RS0110715 or JH1_RS0123415 | -
XYLOTTR_DEG: Xylotetraose degradation | 4 H2O + Xylooligosaccharide, xylotetraose => 4 aldehydo-D-xylose | cytoplasm | - | - | -

Genes: JH1_RS0100570, JH1_RS0102240, WP_004187190.1, JH1_RS0114655, JH1_RS0102290, WP_004187180.1, JH1_RS0115820, JH1_RS0110715, JH1_RS0123415